Phosphonate and phosphinate metabolism in an organism or community that the file does not name
Subsystem of BIGb0393 (Mvgnu/glyclact), a genome-scale metabolic model of an organism or community that the file does not name. It holds 3 reactions and 1 gene.
The model file names no subsystems; reactions are grouped by the subsystem or pathway that their identifiers have in BiGG, VMH, KEGG or MetaCyc, so a group may be only a fragment of its pathway.

reaction | equation | compartment | EC | gene rule | PMID
2 aminoethylphosphonate pyruvate transaminase | 2-Aminoethylphosphonate + Pyruvate ⇌ L-Alanine + Phosphonoacetaldehyde + H+ | cytosol | - | - | -
Phosphonoaldehyde dehydrogenase   NADH | NADH + O2 + Phosphonoacetaldehyde ⇌ H2O + NAD+ + Phosphonoacetate | cytosol | - | - | -
Phosphonoacetate hydrolase | H2O + Phosphonoacetate → Acetate + Phosphate | cytosol | - | MLEJPJDI_00999 | -